AGORA2 Staphylococcus aureus M0528: Pyrimidine catabolism
Organism: Staphylococcus aureus M0528
10 reactions and 4 genes.

1. DCMP Deaminase (DCMPDA), EC 3.5.4.12
   dCMP + H2O + H+ ⇌ dUMP + Ammonium  (cytosol)
   Genes: U1M_RS17775

2. 5-Nucleotidase (dUMP) (NTD1), EC 3.1.3.5, 3.1.3.89
   dUMP + H2O → Deoxyuridine + phosphate  (cytosol)
   Genes: U1M_RS10985

3. 5-Nucleotidase (UMP) (NTD2), EC 3.1.3.5
   H2O + UMP → phosphate + Uridine  (cytosol)
   Genes: U1M_RS10985

4. Pyrimidine-Nucleoside Phosphorylase (Uracil) (PYNP2r), EC 2.4.2.2, 2.4.2.3
   phosphate + Uridine ⇌ alpha-D-Ribose 1-phosphate + uracil  (cytosol)
   Genes: U1M_RS08030

5. pyrimidine nucleoside phosphorylase cytosine (PYNP1r), EC 2.4.2.2
   cytosine + alpha-D-Ribose 1-phosphate ⇌ Cytidine + phosphate  (cytosol)
   Genes: U1M_RS08030

6. Cytidine Deaminase (CYTD), EC 3.5.4.5
   Cytidine + H2O + H+ → Ammonium + Uridine  (cytosol)
   Genes: U1M_RS17675

7. 5-Nucleotidase (dCMP) (NTD3), EC 3.1.3.5, 3.1.3.89
   dCMP + H2O → Deoxycytidine + phosphate  (cytosol)
   Genes: U1M_RS10985

8. Deoxycytidine Deaminase (DCYTD), EC 3.5.4.5
   Deoxycytidine + H2O + H+ → Deoxyuridine + Ammonium  (cytosol)
   Genes: U1M_RS17675

9. 5-Nucleotidase (CMP) (NTD4), EC 3.1.3.5, 3.1.3.91
   CMP + H2O → Cytidine + phosphate  (cytosol)
   Genes: U1M_RS10985

10. 5-Nucleotidase (dTMP) (NTD5), EC 3.1.3.35, 3.1.3.5, 3.1.3.89
   dTMP + H2O → phosphate + Thymidine  (cytosol)
   Genes: U1M_RS10985